One subsystem of The Consensus Genome-Scale Metabolic Model of Yeast (hongzhonglu/digital_cell_course), a genome-scale metabolic model of Saccharomyces cerevisiae S288C: 45 reactions and 27 genes.

1. carbamoyl-phosphate synthase (glutamine-hydrolysing), EC 2.1.3.2, 6.3.5.5
   2 ATP + bicarbonate + H2O + L-glutamine => 2 ADP + carbamoyl phosphate + 2 H+ + L-glutamate + phosphate  (cytoplasm)
   Genes: URA2 [YJL130C] and CPA2 [YJR109C] and CPA1 [YOR303W]
   KEGG R00575; MetaNetX MNXR96485

2. aspartate carbamoyltransferase, EC 2.1.3.2, 6.3.5.5
   carbamoyl phosphate + L-aspartate => H+ + N-carbamoyl-L-aspartate + phosphate  (cytoplasm)
   Genes: URA2 [YJL130C]
   KEGG R01397; MetaNetX MNXR96080

3. dihydroorotase, EC 3.5.2.3
   (S)-dihydroorotate + H2O <=> H+ + N-carbamoyl-L-aspartate  (cytoplasm)
   Genes: URA4 [YLR420W]
   Evidence: PMID 2897615
   KEGG R01993; MetaNetX MNXR97428

4. dCMP deaminase, EC 3.5.4.12
   dCMP + H+ + H2O <=> ammonium + dUMP  (cytoplasm)
   Genes: DCD1 [YHR144C]
   KEGG R01663; MetaNetX MNXR97185

5. thymidylate synthase, EC 2.1.1.45
   5,10-methylenetetrahydrofolate + dUMP => dihydrofolic acid + dTMP  (cytoplasm)
   Genes: CDC21 [YOR074C]
   KEGG R02101; MetaNetX MNXR104889

6. uridylate kinase (dUMP), EC 2.7.4.14
   ATP + dUMP => ADP + dUDP  (cytoplasm)
   Genes: URA6 [YKL024C]
   KEGG R02098; MetaNetX MNXR105160

7. 5'-nucleotidase (dUMP)
   dUMP + H2O => 2'-deoxyuridine + phosphate  (cytoplasm)
   KEGG R02102; MetaNetX MNXR102028

8. deoxyuridine kinase (ATP:deoxyuridine)
   2'-deoxyuridine + ATP => ADP + dUMP + H+  (cytoplasm)
   KEGG R02099; MetaNetX MNXR97817

9. dihydoorotic acid dehydrogenase, EC 1.3.98.1
   (S)-dihydroorotate + fumarate => orotate + succinate  (cytoplasm)
   Genes: URA1 [YKL216W]
   Evidence: PMID 1409592
   KEGG R01867; MetaNetX MNXR97425

10. orotate phosphoribosyltransferase, EC 2.4.2.10
   diphosphate + orotidine 5'-(dihydrogen phosphate) <=> orotate + PRPP  (cytoplasm)
   Genes: URA5 [YML106W] or URA10 [YMR271C]
   KEGG R01870; MetaNetX MNXR102231

11. uracil phosphoribosyltransferase, EC 2.4.2.9
   PRPP + uracil => diphosphate + UMP  (cytoplasm)
   Genes: FUR1 [YHR128W]
   KEGG R00966; MetaNetX MNXR105142

12. UMP kinase, EC 2.7.4.14
   ATP + UMP => ADP + UDP  (cytoplasm)
   Genes: URA6 [YKL024C]
   KEGG R00158; MetaNetX MNXR105118

13. nucleoside diphosphatase, EC 3.6.1.5
   H2O + UDP => H+ + phosphate + UMP  (cytoplasm)
   Genes: YND1 [YER005W]
   Evidence: PMID 10409709
   KEGG R00155; MetaNetX MNXR101931

14. nucleoside diphosphatase, EC 3.6.1.42
   H2O + UDP => H+ + phosphate + UMP  (Golgi)
   Genes: GDA1 [YEL042W]
   KEGG R00155; MetaNetX MNXR101931

15. nucleoside-diphosphate kinase (ATP:UDP), EC 2.7.4.6
   ATP + UDP => ADP + UTP  (cytoplasm)
   Genes: YNK1 [YKL067W]
   KEGG R00156; MetaNetX MNXR101935

16. CTP synthase (glutamine), EC 6.3.4.2
   ATP + H2O + L-glutamine + UTP => ADP + CTP + 2 H+ + L-glutamate + phosphate  (cytoplasm)
   Genes: URA7 [YBL039C] or URA8 [YJR103W]
   KEGG R00573; MetaNetX MNXR96945

17. nucleoside triphosphatase, EC 3.6.1.5
   CTP + H2O => CDP + H+ + phosphate  (cytoplasm)
   Genes: YND1 [YER005W]
   KEGG R00569; MetaNetX MNXR102045

18. nucleoside diphosphatase, EC 3.6.1.5
   CDP + H2O => CMP + H+ + phosphate  (cytoplasm)
   Genes: YND1 [YER005W]
   KEGG R00514; MetaNetX MNXR96559

19. nucleoside diphosphate kinase, EC 2.7.4.6
   ATP + CDP => ADP + CTP  (cytoplasm)
   Genes: YNK1 [YKL067W]
   KEGG R00570; MetaNetX MNXR101936

20. ribonucleoside-triphosphate reductase (CTP)
   CTP + H+ + TRX1 => dCTP + H2O + TRX1 disulphide  (cytoplasm)
   Genes: TRX2 [YGR209C]
   KEGG R02022; MetaNetX MNXR104076
   Note: alternative MetaNetX ID MNXR137378 (PR #220) | model.S(601,742) curated (PR #222)

21. ribonucleotide reductase, EC 1.17.4.1
   CDP + H+ + TRX1 => dCDP + H2O + TRX1 disulphide  (cytoplasm)
   Genes: RNR1 [YER070W] or RNR4 [YGR180C] or RNR3 [YIL066C] or RNR2 [YJL026W]
   KEGG R02024; MetaNetX MNXR104064
   Note: alternative MetaNetX ID MNXR137339 (PR #220) | model.S(601,747) curated (PR #222)

22. cytidylate kinase (dCMP)
   ATP + dCMP <=> ADP + dCDP  (cytoplasm)
   Genes: URA6 [YKL024C]
   KEGG R01665; MetaNetX MNXR97053

23. CTP synthase (NH3), EC 6.3.4.2
   ammonium + ATP + UTP => ADP + CTP + 2 H+ + phosphate  (cytoplasm)
   Genes: URA7 [YBL039C] or URA8 [YJR103W]
   KEGG R00571; MetaNetX MNXR96944

24. nucleoside triphosphatase, EC 3.6.1.5
   H2O + UTP => H+ + phosphate + UDP  (cytoplasm)
   Genes: YND1 [YER005W]
   Evidence: PMID 10409709
   KEGG R00159; MetaNetX MNXR101933

25. ribonucleoside-triphosphate reductase (UTP)
   H+ + UTP + TRX1 => dUTP + H2O + TRX1 disulphide  (cytoplasm)
   Genes: TRX2 [YGR209C]
   KEGG R02023; MetaNetX MNXR104079
   Note: alternative MetaNetX ID MNXR137379 (PR #220) | model.S(601,744) curated (PR #222)

26. dUTP diphosphatase, EC 3.6.1.23
   dUTP + H2O => diphosphate + dUMP + H+  (cytoplasm)
   Genes: HAM1 [YJR069C] or DUT1 [YBR252W]
   KEGG R02100; MetaNetX MNXR97822

27. orotidine-5'-phosphate decarboxylase, EC 4.1.1.23
   H+ + orotidine 5'-(dihydrogen phosphate) => CO2 + UMP  (cytoplasm)
   Genes: URA3 [YEL021W]
   KEGG R00965; MetaNetX MNXR102190

28. ribonucleotide reductase, EC 1.17.4.1
   CDP + H+ + TRX1 => dCDP + H2O + TRX1 disulphide  (nucleus)
   Genes: RNR1 [YER070W] or RNR4 [YGR180C] or RNR3 [YIL066C] or RNR2 [YJL026W]
   KEGG R02024; MetaNetX MNXR104064
   Note: alternative MetaNetX ID MNXR137339 (PR #220) | model.S(607,748) curated (PR #222)

29. UMP kinase, EC 2.7.4.14
   ATP + UMP => ADP + UDP  (nucleus)
   Genes: URA6 [YKL024C]
   KEGG R00158; MetaNetX MNXR105118

30. uridylate kinase (dUMP), EC 2.7.4.14
   ATP + dUMP => ADP + dUDP  (nucleus)
   Genes: URA6 [YKL024C]
   KEGG R02098; MetaNetX MNXR105160

31. CMP nucleosidase
   CMP + H2O => cytosine + ribose-5-phosphate  (cytoplasm)
   MetaNetX MNXR96804

32. cytosine deaminase, EC 3.5.4.1
   cytosine + H+ + H2O => ammonium + uracil  (cytoplasm)
   Genes: FCY1 [YPR062W]
   KEGG R00974; MetaNetX MNXR96927

33. pyrimidine-nucleoside phosphorylase (uracil)
   phosphate + uridine <=> alpha-D-ribose 1-phosphate(2-) + uracil  (cytoplasm)
   KEGG R01876; MetaNetX MNXR103377

34. cytidylate kinase (CMP)
   ATP + CMP => ADP + CDP  (cytoplasm)
   Genes: URA6 [YKL024C]
   KEGG R00512; MetaNetX MNXR97047

35. alkaline phosphatase, EC 3.1.3.-
   H2O + uridine 2'-phosphate => phosphate + uridine  (cytoplasm)
   MetaNetX MNXR118730
   Note: added after the Biolog update (PR #149); rhea:37355;uridine 2'-phosphate_P Source

36. uridine kinase (ATP:uridine), EC 2.7.1.48
   ATP + uridine => ADP + H+ + UMP  (cytoplasm)
   Genes: DAS2 [YDR020C] or URK1 [YNR012W]
   KEGG R00964; MetaNetX MNXR105162

37. uridine kinase (GTP:uridine), EC 2.7.1.48
   GTP + uridine => GDP + H+ + UMP  (cytoplasm)
   Genes: DAS2 [YDR020C] or URK1 [YNR012W]
   KEGG R00968; MetaNetX MNXR105163

38. Uridine 3'-monophosphate phosphohydrolase, EC 3.1.3.6
   H2O + 3'-UMP => phosphate + uridine  (cytoplasm)
   KEGG R01877; MetaNetX MNXR94932
   Note: added after the Biolog update (PR #149); rhea:27890;3'-UMP_P Source

39. alkaline phosphatase, EC 3.1.3.-
   H2O + cytidine 2'-phosphate => cytidine + phosphate  (cytoplasm)
   MetaNetX MNXR118731
   Note: added after the Biolog update (PR #149); rhea:37351;cytidine 2'-phosphate_P Source

40. cytidine kinase (GTP), EC 2.7.1.48
   cytidine + GTP => CMP + GDP + H+  (cytoplasm)
   Genes: URK1 [YNR012W]
   KEGG R00517; MetaNetX MNXR97042

41. cytidine kinase (ATP), EC 2.7.1.48
   ATP + cytidine => ADP + CMP + H+  (cytoplasm)
   Genes: URK1 [YNR012W] or DAS2 [YDR020C]
   Rhea 24674; KEGG R00513; MetaNetX MNXR190860
   Note: New rxns from databases curation (PR #304)

42. deoxynucleotide 3'-phosphatase, EC 3.1.3.34
   H2O + thymidine 3'-monophosphate => phosphate + thymidine  (cytoplasm)
   MetaNetX MNXR118741
   Note: added after the Biolog update (PR #149); rhea:37247;thymidine 3'-monophosphate_P Source

43. thymidine kinase (ATP:thymidine)
   ATP + thymidine => ADP + dTMP + H+  (cytoplasm)
   KEGG R01567; MetaNetX MNXR104885

44. nucleotide-specific phosphatase (thymidine 5'-monophosphate)
   H2O + thymidine 5'-monophosphate => phosphate + thymidine  (cytoplasm)
   Note: added after the Biolog update (PR #149); thymidine 5'-monophosphate_P Source

45. 5-methylcytosine deaminase, EC 3.5.4.1
   H+ + H2O + 5-methylcytosine => ammonium + thymine  (cytoplasm)
   Genes: FCY1 [YPR062W]
   Rhea 30759; KEGG R01411; MetaNetX MNXR101425
   Note: New rxns from databases curation (PR #304)

Subsystem: Pyrimidine metabolism